Cardiolipin Biosynthesis CL(22:6(4Z,7Z,10Z,13Z,16Z,19Z)/20:3(11Z,14Z,17Z)/22:5(7Z,10Z,13Z,16Z,19Z)/22:6(4Z,7Z,10Z,13Z,16Z,19Z)) (SMP0335258)

Organism: Mus musculus
Category: Metabolite Pathway / Metabolic

Summary:
Cardiolipin (CL) is an important component of the inner mitochondrial membrane where it constitutes about 20% of the total lipid composition. It is essential for the optimal function of numerous enzymes that are involved in mitochondrial energy metabolism (Wikipedia). Cardiolipin biosynthesis occurs mainly in the mitochondria, but there also exists an alternative synthesis route for CDP-diacylglycerol that takes place in the endoplasmic reticulum. This second route may supplement this pathway. All membrane-localized enzymes are coloured dark green in the image. First, dihydroxyacetone phosphate (or glycerone phosphate) from glycolysis is used by the cytosolic enzyme glycerol-3-phosphate dehydrogenase [NAD(+)] to synthesize sn-glycerol 3-phosphate. Second, the mitochondrial outer membrane enzyme glycerol-3-phosphate acyltransferase esterifies an acyl-group to the sn-1 position of sn-glycerol 3-phosphate to form 1-acyl-sn-glycerol 3-phosphate (lysophosphatidic acid or LPA). Third, the enzyme 1-acyl-sn-glycerol-3-phosphate acyltransferase converts LPA into phosphatidic acid (PA or 1,2-diacyl-sn-glycerol 3-phosphate) by esterifying an acyl-group to the sn-2 position of the glycerol backbone. PA is then transferred to the inner mitochondrial membrane to continue cardiolipin synthesis. Fourth, magnesium-dependent phosphatidate cytidylyltransferase catalyzes the conversion of PA into CDP-diacylglycerol. Fifth, CDP-diacylglycerol--glycerol-3-phosphate 3-phosphatidyltransferase synthesizes phosphatidylglycerophosphate (PGP). Sixth, phosphatidylglycerophosphatase and protein-tyrosine phosphatase dephosphorylates PGP to form phosphatidylglycerol (PG). Last, cardiolipin synthase catalyzes the synthesis of cardiolipin by transferring a phosphatidyl group from a second CDP-diacylglycerol to PG. It requires a divalent metal cation cofactor.

References:
PMID 3027100, PMID 3755721, PMID 3015943, PMID 1721057, PMID 16682971, PMID 16141072